blankName (QuantitativeBiology/ai-hackathon-humangem): Peptide metabolism
Organism: Homo sapiens
242 reactions.

1. Metabolism (Formation/Degradation) of AlaArgCys (MAR10981)
   2 H2O + Alanyl-Arginyl-Cysteine ⇌ alanine + arginine + cysteine  (cytosol)

2. Metabolism (Formation/Degradation) of AlaArgGly (MAR10982)
   2 H2O + Alanyl-Arginyl-Glycine ⇌ alanine + arginine + glycine  (cytosol)

3. Metabolism (Formation/Degradation) of AlaAsnLeu (MAR10983)
   2 H2O + Alanyl-Asparaginyl-Leucine ⇌ alanine + asparagine + leucine  (cytosol)

4. Metabolism (Formation/Degradation) of AlaGlyLys (MAR10984)
   2 H2O + Alanyl-Glycyl-Lysine ⇌ alanine + glycine + lysine  (cytosol)

5. Metabolism (Formation/Degradation) of AlaHisAla (MAR10985)
   2 H2O + Alanyl-Histidyl-Alanine ⇌ 2 alanine + histidine  (cytosol)

6. Metabolism (Formation/Degradation) of AlaLysThr (MAR10986)
   2 H2O + Alanyl-Lysine-Threonine ⇌ alanine + lysine + threonine  (cytosol)

7. Metabolism (Formation/Degradation) of ArgAlaPhe (MAR10988)
   2 H2O + Arginyl-Alanine-Phenylalanine ⇌ alanine + arginine + phenylalanine  (cytosol)

8. Metabolism (Formation/Degradation) of ArgAlaThr (MAR10989)
   2 H2O + Arginyl-Alanyl-Threonine ⇌ alanine + arginine + threonine  (cytosol)

9. Metabolism (Formation/Degradation) of AspAlaArg (MAR11016)
   2 H2O + Asparaginyl-Alanyl-Arginine ⇌ alanine + arginine + aspartate  (cytosol)

10. Metabolism (Formation/Degradation) of GluTrpAla (MAR11054)
   2 H2O + Glutamyl-Tryptophanyl-Alanine ⇌ alanine + glutamate + tryptophan  (cytosol)

11. Metabolism (Formation/Degradation) of HisGlnAla (MAR11065)
   2 H2O + Histidyl-Glutaminyl-Alanine ⇌ alanine + glutamine + histidine  (cytosol)

12. Metabolism (Formation/Degradation) of HisLysAla (MAR11070)
   2 H2O + Histidyl-Lysyl-Alanine ⇌ alanine + histidine + lysine  (cytosol)

13. Metabolism (Formation/Degradation) of LeuAlaArg (MAR11088)
   2 H2O + Leucyl-Alanyl-Arginine ⇌ alanine + arginine + leucine  (cytosol)

14. Metabolism (Formation/Degradation) of PheLysAla (MAR11123)
   2 H2O + Phenylalanyl-Lysyl-Alanine ⇌ alanine + lysine + phenylalanine  (cytosol)

15. Metabolism (Formation/Degradation) of SerArgAla (MAR11151)
   2 H2O + Seryl-Arginyl-Alanine ⇌ alanine + arginine + serine  (cytosol)

16. Metabolism (Formation/Degradation) of TrpAlaPro (MAR11169)
   2 H2O + Tryptophanyl-Alanyl-Proline ⇌ alanine + proline + tryptophan  (cytosol)

17. Metabolism (Formation/Degradation) of TrpArgAla (MAR11170)
   2 H2O + Tryptophanyl-Arginyl-Alanine ⇌ alanine + arginine + tryptophan  (cytosol)

18. Metabolism (Formation/Degradation) of TyrAla (MAR11198)
   H2O + Tyrosyl-Alanine ⇌ alanine + tyrosine  (cytosol)

19. Metabolism (Formation/Degradation) of TyrAlaPhe (MAR11199)
   2 H2O + Tyrosyl-Alaninyl-Phenylalanine ⇌ alanine + phenylalanine + tyrosine  (cytosol)

20. Metabolism (Formation/Degradation) of ArgLeuPhe (MAR10999)
   2 H2O + Arginyl-Leucyl-Phenylalanine ⇌ arginine + leucine + phenylalanine  (cytosol)

21. Metabolism (Formation/Degradation) of ArgAlaAla (MAR10987)
   arginine + D-alanyl-D-alanine ⇌ H2O + Arginyl-Alanyl-Alanine  (cytosol)
   MetaNetX MNXR154704

22. Metabolism (Formation/Degradation) of ArgArg (MAR10990)
   H2O + Arginyl-Arginine ⇌ 2 arginine  (cytosol)

23. Metabolism (Formation/Degradation) of ArgArgLys (MAR10991)
   2 H2O + Arginyl-Arginyl-Lysine ⇌ 2 arginine + lysine  (cytosol)

24. Metabolism (Formation/Degradation) of ArgArgMet (MAR10992)
   2 H2O + Arginyl-Arginyl-Metheonine ⇌ 2 arginine + methionine  (cytosol)

25. Metabolism (Formation/Degradation) of ArgCysGly (MAR10993)
   2 H2O + Arginyl-Cystinyl-Glycine ⇌ arginine + cysteine + glycine  (cytosol)

26. Metabolism (Formation/Degradation) of ArgCysSer (MAR10994)
   2 H2O + Arginyl-Cystinyl-Serine ⇌ arginine + cysteine + serine  (cytosol)

27. Metabolism (Formation/Degradation) of ArgGluGlu (MAR10995)
   2 H2O + Arginyl-Glutamyl-Glutamate ⇌ arginine + 2 glutamate  (cytosol)

28. Metabolism (Formation/Degradation) of ArgGluPro (MAR10996)
   2 H2O + Arginyl-Glutamyl-Proline ⇌ arginine + glutamate + proline  (cytosol)

29. Metabolism (Formation/Degradation) of ArgGlyGly (MAR10997)
   arginine + Glycyl-Glycine ⇌ H2O + Arginyl-Glycyl-Glycine  (cytosol)

30. Metabolism (Formation/Degradation) of ArgHisThr (MAR10998)
   2 H2O + Arginyl-Histidyl-Threonine ⇌ arginine + histidine + threonine  (cytosol)

31. Metabolism (Formation/Degradation) of ArgLysAsp (MAR11000)
   2 H2O + Arginyl-Lysyl-Aspartate ⇌ arginine + aspartate + lysine  (cytosol)

32. Metabolism (Formation/Degradation) of ArgPheArg (MAR11001)
   2 H2O + Arginyl-Phenylalanine-Arginine ⇌ 2 arginine + phenylalanine  (cytosol)

33. Metabolism (Formation/Degradation) of ArgProMet (MAR11002)
   2 H2O + Arginyl-Prolyl-Methionine ⇌ arginine + methionine + proline  (cytosol)

34. Metabolism (Formation/Degradation) of ArgProThr (MAR11003)
   2 H2O + Arginyl-Prolyl-Threonine ⇌ arginine + proline + threonine  (cytosol)

35. Metabolism (Formation/Degradation) of ArgSerSer (MAR11004)
   2 H2O + Arginyl-Seryl-Serine ⇌ arginine + 2 serine  (cytosol)

36. Metabolism (Formation/Degradation) of ArgTyrVal (MAR11005)
   2 H2O + Arginyl-Tyrosyl-Valine ⇌ arginine + tyrosine + valine  (cytosol)

37. Metabolism (Formation/Degradation) of ArgValCys (MAR11006)
   2 H2O + Arginyl-Valyl-Cysteine ⇌ arginine + cysteine + valine  (cytosol)

38. Metabolism (Formation/Degradation) of ArgValTrp (MAR11007)
   2 H2O + Arginyl-Valyl-Tryptophan ⇌ arginine + tryptophan + valine  (cytosol)

39. Metabolism (Formation/Degradation) of AsnAsnArg (MAR11008)
   2 H2O + Asparaginyl-Asparaginyl-Arginine ⇌ arginine + 2 asparagine  (cytosol)

40. Metabolism (Formation/Degradation) of GluArgLeu (MAR11045)
   2 H2O + Glutaminyl-Arginyl-Leucine ⇌ arginine + glutamate + leucine  (cytosol)

41. Metabolism (Formation/Degradation) of HisArgCys (MAR11061)
   2 H2O + Histidyl-Arginyl-Cysteine ⇌ arginine + cysteine + histidine  (cytosol)

42. Metabolism (Formation/Degradation) of HisArgSer (MAR11062)
   2 H2O + Histidyl-Arginyl-Serine ⇌ arginine + histidine + serine  (cytosol)

43. Metabolism (Formation/Degradation) of HisPheArg (MAR11077)
   2 H2O + Histidyl-Phenylalanyl-Arginine ⇌ arginine + histidine + phenylalanine  (cytosol)

44. Metabolism (Formation/Degradation) of IleArgIle (MAR11080)
   2 H2O + Isoleucyl-Arginyl-Isoleucine ⇌ arginine + 2 isoleucine  (cytosol)

45. Metabolism (Formation/Degradation) of IleGlyArg (MAR11084)
   2 H2O + Isolecyl-Glycyl-Arginine ⇌ arginine + glycine + isoleucine  (cytosol)

46. Metabolism (Formation/Degradation) of IleSerArg (MAR11086)
   2 H2O + Isolecyl-Seryl-Arginine ⇌ arginine + isoleucine + serine  (cytosol)

47. Metabolism (Formation/Degradation) of LeuProArg (MAR11093)
   2 H2O + Leucyl-Prolyl-Arginine ⇌ arginine + leucine + proline  (cytosol)

48. Metabolism (Formation/Degradation) of LeuTrpArg (MAR11096)
   2 H2O + Leucyl-Tryptophanyl-Arginine ⇌ arginine + leucine + tryptophan  (cytosol)

49. Metabolism (Formation/Degradation) of LysArgLeu (MAR11099)
   H+ + 2 H2O + Lysyl-Arginyl-Leucine ⇌ arginine + leucine + lysine  (cytosol)

50. Metabolism (Formation/Degradation) of LysTrpArg (MAR11105)
   2 H2O + Lysyl-Tryptophanyl-Arginine ⇌ arginine + lysine + tryptophan  (cytosol)

51. Metabolism (Formation/Degradation) of MetArgLeu (MAR11109)
   2 H2O + Methionyl-Arginyl-Leucine ⇌ arginine + leucine + methionine  (cytosol)

52. Metabolism (Formation/Degradation) of MetGlyArg (MAR11112)
   2 H2O + Methionyl-Glycyl-Arginine ⇌ arginine + glycine + methionine  (cytosol)

53. Metabolism (Formation/Degradation) of MetPheArg (MAR11115)
   2 H2O + Methionyl-Phenylalanyl-Arginine ⇌ arginine + methionine + phenylalanine  (cytosol)

54. Metabolism (Formation/Degradation) of PheProArg (MAR11128)
   2 H2O + Phenylalanyl-Prolyl-Arginine ⇌ arginine + phenylalanine + proline  (cytosol)

55. Metabolism (Formation/Degradation) of ProArgAsp (MAR11135)
   2 H2O + Prolyl-Arginyl-Aspartate ⇌ arginine + aspartate + proline  (cytosol)

56. Metabolism (Formation/Degradation) of ProArgCys (MAR11136)
   2 H2O + Prolyl-Arginyl-Cysteine ⇌ arginine + cysteine + proline  (cytosol)

57. Metabolism (Formation/Degradation) of ProLeuArg (MAR11143)
   2 H2O + Prolyl-Leucyl-Arginine ⇌ arginine + leucine + proline  (cytosol)

58. Metabolism (Formation/Degradation) of ProProArg (MAR11146)
   2 H2O + Prolyl-Prolyl-Arginine ⇌ arginine + 2 proline  (cytosol)

59. Metabolism (Formation/Degradation) of SerArgTrp (MAR11152)
   2 H2O + Seryl-Arginyl-Tryptophan ⇌ arginine + serine + tryptophan  (cytosol)

60. Metabolism (Formation/Degradation) of SerCysArg (MAR11153)
   2 H2O + Seryl-Cysteinyl-Arginine ⇌ arginine + cysteine + serine  (cytosol)

61. Metabolism (Formation/Degradation) of ThrArgTyr (MAR11158)
   2 H2O + Threonyl-Arginyl-Tyrosine ⇌ arginine + threonine + tyrosine  (cytosol)

62. Metabolism (Formation/Degradation) of ThrIleArg (MAR11163)
   2 H2O + Threonyl-Isoleucyl-Arginine ⇌ arginine + isoleucine + threonine  (cytosol)

63. Metabolism (Formation/Degradation) of ThrMetArg (MAR11164)
   2 H2O + Threonyl-Methionyl-Arginine ⇌ arginine + methionine + threonine  (cytosol)

64. Metabolism (Formation/Degradation) of ThrPheArg (MAR11165)
   2 H2O + Threonyl-Phenylalanyl-Arginine ⇌ arginine + phenylalanine + threonine  (cytosol)

65. Metabolism (Formation/Degradation) of ThrSerArg (MAR11166)
   2 H2O + Threonyl-Seryl-Arginine ⇌ arginine + serine + threonine  (cytosol)

66. Metabolism (Formation/Degradation) of ThrThrArg (MAR11167)
   2 H2O + Threonyl-Threonyl-Arginine ⇌ arginine + 2 threonine  (cytosol)

67. Metabolism (Formation/Degradation) of TrpMetArg (MAR11185)
   2 H2O + Tryptophanyl-Methionyl-Arginine ⇌ arginine + methionine + tryptophan  (cytosol)

68. Metabolism (Formation/Degradation) of TyrArgGlu (MAR11200)
   2 H2O + Tyrosyl-Arginyl-Glutamate ⇌ arginine + glutamate + tyrosine  (cytosol)

69. Metabolism (Formation/Degradation) of TyrArgSer (MAR11201)
   2 H2O + Tyrosyl-Arginyl-Serine ⇌ arginine + serine + tyrosine  (cytosol)

70. Metabolism (Formation/Degradation) of TyrAspArg (MAR11202)
   2 H2O + Tyrosyl-Aspartyl-Arginine ⇌ arginine + aspartate + tyrosine  (cytosol)

71. Metabolism (Formation/Degradation) of TyrLeuArg (MAR11206)
   2 H2O + Tyrosyl-Leucyl-Arginine ⇌ arginine + leucine + tyrosine  (cytosol)

72. Metabolism (Formation/Degradation) of ValArgGly (MAR11212)
   2 H2O + Valyl-Arginyl-Glycine ⇌ arginine + glycine + valine  (cytosol)

73. Metabolism (Formation/Degradation) of ValPheArg (MAR11216)
   2 H2O + Valyl-Phenylalanyl-Arginine ⇌ arginine + phenylalanine + valine  (cytosol)

74. Metabolism (Formation/Degradation) of ValSerArg (MAR11218)
   2 H2O + Valyl-Seryl-Arginine ⇌ arginine + serine + valine  (cytosol)

75. Metabolism (Formation/Degradation) of CysSerMet (MAR11035)
   2 H2O + Cystyl-Seryl-Methionine ⇌ cysteine + methionine + serine  (cytosol)

76. Metabolism (Formation/Degradation) of AsnCysCys (MAR11009)
   2 H2O + Asparaginyl-Cysteinyl-Cysteine ⇌ asparagine + 2 cysteine  (cytosol)

77. Metabolism (Formation/Degradation) of AsnMetPro (MAR11010)
   2 H2O + Asparaginyl-Methionyl-Proline ⇌ asparagine + methionine + proline  (cytosol)

78. Metabolism (Formation/Degradation) of AsnPheAsp (MAR11011)
   2 H2O + Asparaginyl-Phenylalanyl-Aspartate ⇌ asparagine + aspartate + phenylalanine  (cytosol)

79. Metabolism (Formation/Degradation) of AsnPheCys (MAR11012)
   2 H2O + Asparaginyl-Phenylalanyl-Cysteine ⇌ asparagine + cysteine + phenylalanine  (cytosol)

80. Metabolism (Formation/Degradation) of AsnTyrGly (MAR11013)
   2 H2O + Asparaginyl-Tyrosyl-Glycine ⇌ asparagine + glycine + tyrosine  (cytosol)

81. Metabolism (Formation/Degradation) of AsnTyrPhe (MAR11014)
   2 H2O + Asparaginyl-Tyrosyl-Phenylalanine ⇌ asparagine + phenylalanine + tyrosine  (cytosol)

82. Metabolism (Formation/Degradation) of AsnTyrThr (MAR11015)
   2 H2O + Asparaginyl-Tyrosyl-Threonine ⇌ asparagine + threonine + tyrosine  (cytosol)

83. Metabolism (Formation/Degradation) of AspAsnGlu (MAR11017)
   2 H2O + Aspartyl-Asparaginyl-Glutamate ⇌ asparagine + aspartate + glutamate  (cytosol)

84. Metabolism (Formation/Degradation) of AspValAsn (MAR11027)
   2 H2O + Aspartyl-Valyl-Asparagine ⇌ asparagine + aspartate + valine  (cytosol)

85. Metabolism (Formation/Degradation) of CysAsnMet (MAR11028)
   2 H2O + Cystyl-Asparaginyl-Methionine ⇌ asparagine + cysteine + methionine  (cytosol)

86. Metabolism (Formation/Degradation) of CysTyrAsn (MAR11036)
   2 H2O + Cystyl-Tyrosyl-Asparagine ⇌ asparagine + cysteine + tyrosine  (cytosol)

87. Metabolism (Formation/Degradation) of GlnAsnGln (MAR11037)
   2 H2O + Glutaminyl-Asparaginyl-Glutamine ⇌ asparagine + 2 glutamine  (cytosol)

88. Metabolism (Formation/Degradation) of GluAsnLeu (MAR11046)
   2 H2O + Glutaminyl-Asparaginyl-Leucine ⇌ asparagine + glutamate + leucine  (cytosol)

89. Metabolism (Formation/Degradation) of GlyHisAsn (MAR11055)
   2 H2O + Glycyl-Histidyl-Asparagine ⇌ asparagine + glycine + histidine  (cytosol)

90. Metabolism (Formation/Degradation) of IleAsnHis (MAR11081)
   2 H2O + Isoleucyl-Asparaginyl-Histidine ⇌ asparagine + histidine + isoleucine  (cytosol)

91. Metabolism (Formation/Degradation) of LeuAsnAsp (MAR11089)
   2 H2O + Leucyl-Asparaginyl-Aspartate ⇌ asparagine + aspartate + leucine  (cytosol)

92. Metabolism (Formation/Degradation) of MetAsnTyr (MAR11110)
   2 H2O + Methionyl-Asparaginyl-Tyrosine ⇌ asparagine + methionine + tyrosine  (cytosol)

93. Metabolism (Formation/Degradation) of PheAsnMet (MAR11117)
   2 H2O + Phenylalanyl-Asparaginyl-Methionine ⇌ asparagine + methionine + phenylalanine  (cytosol)

94. Metabolism (Formation/Degradation) of PhePheAsn (MAR11126)
   2 H2O + Phenylalanyl-Phenylalaninyl-Asparagine ⇌ asparagine + 2 phenylalanine  (cytosol)

95. Metabolism (Formation/Degradation) of ProAsnCys (MAR11137)
   2 H2O + Prolyl-Asparaginyl-Cysteine ⇌ asparagine + cysteine + proline  (cytosol)

96. Metabolism (Formation/Degradation) of ThrAsnTyr (MAR11159)
   2 H2O + Threonyl-Asparaginyl-Tyrosine ⇌ asparagine + threonine + tyrosine  (cytosol)

97. Metabolism (Formation/Degradation) of ValHisAsn (MAR11213)
   2 H2O + Valyl-Histidyl-Asparagine ⇌ asparagine + histidine + valine  (cytosol)

98. Metabolism (Formation/Degradation) of AspHisCys (MAR11021)
   2 H2O + Aspartyl-Histidyl-Cysteine ⇌ aspartate + cysteine + histidine  (cytosol)

99. Metabolism (Formation/Degradation) of AspGlu (MAR11018)
   H2O + Aspartyl-Glutamate ⇌ aspartate + glutamate  (cytosol)

100. Metabolism (Formation/Degradation) of AspGluPro (MAR11019)
   2 H2O + Aspartyl-Glutamyl-Proline ⇌ aspartate + glutamate + proline  (cytosol)

101. Metabolism (Formation/Degradation) of AspGluTrp (MAR11020)
   2 H2O + Aspartyl-Glutamyl-Tryptophan ⇌ aspartate + glutamate + tryptophan  (cytosol)

102. Metabolism (Formation/Degradation) of AspHisPro (MAR11022)
   2 H2O + Aspartyl-Histidyl-Proline ⇌ aspartate + histidine + proline  (cytosol)

103. Metabolism (Formation/Degradation) of AspLysGlu (MAR11023)
   2 H2O + Aspartyl-Lysyl-Glutamate ⇌ aspartate + glutamate + lysine  (cytosol)

104. Metabolism (Formation/Degradation) of AspLysHis (MAR11024)
   2 H2O + Aspartyl-Lysyl-Histidine ⇌ aspartate + histidine + lysine  (cytosol)

105. Metabolism (Formation/Degradation) of AspMetAsp (MAR11025)
   2 H2O + Aspartyl-Methionyl-Aspartate ⇌ 2 aspartate + methionine  (cytosol)

106. Metabolism (Formation/Degradation) of AspProLys (MAR11026)
   2 H2O + Aspartyl-Prolyl-Lysine ⇌ aspartate + lysine + proline  (cytosol)

107. Metabolism (Formation/Degradation) of CysAspPhe (MAR11029)
   2 H2O + Cystyl-Aspartyl-Phenylalanine ⇌ aspartate + cysteine + phenylalanine  (cytosol)

108. Metabolism (Formation/Degradation) of HisAsp (MAR11063)
   H2O + Histidyl-Aspartate ⇌ aspartate + histidine  (cytosol)

109. Metabolism (Formation/Degradation) of IleAsp (MAR11082)
   H2O + Isolecyl-Aspartate ⇌ aspartate + isoleucine  (cytosol)

110. Metabolism (Formation/Degradation) of LeuAspLys (MAR11090)
   2 H2O + Leucyl-Aspartyl-Lysine ⇌ aspartate + leucine + lysine  (cytosol)

111. Metabolism (Formation/Degradation) of PheAsp (MAR11118)
   H2O + Phenylalanyl-Aspartate ⇌ aspartate + phenylalanine  (cytosol)

112. Metabolism (Formation/Degradation) of PheLeuAsp (MAR11121)
   2 H2O + Phenylalanyl-Leucyl-Aspartate ⇌ aspartate + leucine + phenylalanine  (cytosol)

113. Metabolism (Formation/Degradation) of TrpAspAsp (MAR11171)
   2 H2O + Tryptophanyl-Aspartyl-Aspartate ⇌ 2 aspartate + tryptophan  (cytosol)

114. Metabolism (Formation/Degradation) of TrpValAsp (MAR11197)
   2 H2O + Tryptophanyl-Valyl-Aspartate ⇌ aspartate + tryptophan + valine  (cytosol)

115. Metabolism (Formation/Degradation) of TrpGlyAsp (MAR11222)
   2 H2O + Tryptophanyl-Glycyl-Aspartate ⇌ aspartate + glycine + tryptophan  (cytosol)

116. Metabolism (Formation/Degradation) of GlyHisLys (MAR11056)
   2 H2O + Glycyl-Histidyl-Lysine ⇌ glycine + histidine + lysine  (cytosol)

117. Metabolism (Formation/Degradation) of GlyLysCys (MAR11057)
   2 H2O + Glycyl-Lysyl-Cysteine ⇌ cysteine + glycine + lysine  (cytosol)

118. Metabolism (Formation/Degradation) of CysCys (MAR11030)
   H2O + Cystyl-Cysteine ⇌ 2 cysteine  (cytosol)

119. Metabolism (Formation/Degradation) of CysGlnMet (MAR11031)
   2 H2O + Cystyl-Glutaminyl-Methionine ⇌ cysteine + glutamine + methionine  (cytosol)

120. Metabolism (Formation/Degradation) of CysGluHis (MAR11032)
   2 H2O + Cystyl-Glutamyl-Histidine ⇌ cysteine + glutamate + histidine  (cytosol)

121. Metabolism (Formation/Degradation) of CysGluTrp (MAR11033)
   2 H2O + Cystyl-Glutamyl-Tryptophan ⇌ cysteine + glutamate + tryptophan  (cytosol)

122. Metabolism (Formation/Degradation) of CysLeuThr (MAR11034)
   2 H2O + Cystyl-Leucyl-Threonine ⇌ cysteine + leucine + threonine  (cytosol)

123. Metabolism (Formation/Degradation) of HisCysCys (MAR11064)
   2 H2O + Histidyl-Cystyl-Cysteine ⇌ 2 cysteine + histidine  (cytosol)

124. Metabolism (Formation/Degradation) of LysCysHis (MAR11100)
   2 H2O + Lysyl-Cysteinyl-Histidine ⇌ cysteine + histidine + lysine  (cytosol)

125. Metabolism (Formation/Degradation) of ProCys (MAR11138)
   H2O + Prolyl-Cysteine ⇌ cysteine + proline  (cytosol)

126. Metabolism (Formation/Degradation) of TyrCysGly (MAR11203)
   2 H2O + Tyrosyl-Cysteinyl-Glycine ⇌ cysteine + glycine + tyrosine  (cytosol)

127. Metabolism (Formation/Degradation) of TyrCysThr (MAR11204)
   2 H2O + Tyrosyl-Cysteinyl-Threonine ⇌ cysteine + threonine + tyrosine  (cytosol)

128. Metabolism (Formation/Degradation) of GluThr (MAR11052)
   H2O + Glutamyl-Threonine ⇌ glutamate + threonine  (cytosol)

129. Metabolism (Formation/Degradation) of GlnProGlu (MAR11042)
   2 H2O + Glutaminyl-Prolyl-Glutamate ⇌ glutamate + glutamine + proline  (cytosol)

130. Metabolism (Formation/Degradation) of GlnTrpGlu (MAR11043)
   2 H2O + Glutaminyl-Tryptophanyl-Glutamate ⇌ glutamate + glutamine + tryptophan  (cytosol)

131. Metabolism (Formation/Degradation) of GluGlu (MAR11047)
   H2O + Glutamyl-Glutamate ⇌ 2 glutamate  (cytosol)

132. Metabolism (Formation/Degradation) of GluIleLys (MAR11048)
   2 H2O + Glutamyl-Isoleucyl-Lysine ⇌ glutamate + isoleucine + lysine  (cytosol)

133. Metabolism (Formation/Degradation) of GluLeu (MAR11049)
   H2O + Glutamyl-Leucine ⇌ glutamate + leucine  (cytosol)

134. Metabolism (Formation/Degradation) of GluMet (MAR11050)
   H2O + Glutamyl-Methionine ⇌ glutamate + methionine  (cytosol)

135. Metabolism (Formation/Degradation) of GluMetHis (MAR11051)
   2 H2O + Glutamyl-Methioninyl-Histidine ⇌ glutamate + histidine + methionine  (cytosol)

136. Metabolism (Formation/Degradation) of GluThrLys (MAR11053)
   2 H2O + Glutamyl-Threonyl-Lysine ⇌ glutamate + lysine + threonine  (cytosol)

137. Metabolism (Formation/Degradation) of HisGlu (MAR11066)
   H2O + Histidyl-Glutamate ⇌ glutamate + histidine  (cytosol)

138. Metabolism (Formation/Degradation) of HisGluGln (MAR11067)
   2 H2O + Histidyl-Glutamyl-Glutamine ⇌ glutamate + glutamine + histidine  (cytosol)

139. Metabolism (Formation/Degradation) of HisLysGlu (MAR11071)
   2 H2O + Histidyl-Lysyl-Glutamate ⇌ glutamate + histidine + lysine  (cytosol)

140. Metabolism (Formation/Degradation) of IleGlnGlu (MAR11083)
   2 H2O + Isolecyl-Glutaminyl-Glutamate ⇌ glutamate + glutamine + isoleucine  (cytosol)

141. Metabolism (Formation/Degradation) of LysGluGlu (MAR11102)
   2 H2O + Lysyl-Glutamyl-Glutamate ⇌ 2 glutamate + lysine  (cytosol)

142. Metabolism (Formation/Degradation) of ProGluLys (MAR11140)
   2 H2O + Prolyl-Glutamatsyl-Lysine ⇌ glutamate + lysine + proline  (cytosol)

143. Metabolism (Formation/Degradation) of SerGlyGlu (MAR11154)
   2 H2O + Seryl-Glycyl-Glutamate ⇌ glutamate + glycine + serine  (cytosol)

144. Metabolism (Formation/Degradation) of ThrGlnGlu (MAR11160)
   2 H2O + Threonyl-Glutaminyl-Glutamate ⇌ glutamate + glutamine + threonine  (cytosol)

145. Metabolism (Formation/Degradation) of TrpGluGly (MAR11173)
   2 H2O + Tryptophanyl-Glutamyl-Glycine ⇌ glutamate + glycine + tryptophan  (cytosol)

146. Metabolism (Formation/Degradation) of TrpGluLeu (MAR11174)
   2 H2O + Tryptophanyl-Glutamyl-Leucine ⇌ glutamate + leucine + tryptophan  (cytosol)

147. Metabolism (Formation/Degradation) of TrpGluPro (MAR11175)
   2 H2O + Tryptophanyl-Glutamyl-Proline ⇌ glutamate + proline + tryptophan  (cytosol)

148. Metabolism (Formation/Degradation) of TrpGluTyr (MAR11176)
   2 H2O + Tryptophanyl-Glutamyl-Tyrosine ⇌ glutamate + tryptophan + tyrosine  (cytosol)

149. Metabolism (Formation/Degradation) of TrpThrGlu (MAR11192)
   2 H2O + Tryptophanyl-Threonyl-Glutamate ⇌ glutamate + threonine + tryptophan  (cytosol)

150. Metabolism (Formation/Degradation) of TyrGlu (MAR11205)
   H2O + Tyrosyl-Glutamate ⇌ glutamate + tyrosine  (cytosol)

151. Metabolism (Formation/Degradation) of GlnTyrLeu (MAR11044)
   2 H2O + Glutaminyl-Tyrosyl-Leucine ⇌ glutamine + leucine + tyrosine  (cytosol)

152. Metabolism (Formation/Degradation) of GlnHisHis (MAR11038)
   2 H2O + Glutaminyl-Histidyl-Histidine ⇌ glutamine + 2 histidine  (cytosol)

153. Metabolism (Formation/Degradation) of GlnHisLys (MAR11039)
   2 H2O + Glutaminyl-Histidyl-Lysine ⇌ glutamine + histidine + lysine  (cytosol)

154. Metabolism (Formation/Degradation) of GlnLysLys (MAR11040)
   2 H2O + Glutaminyl-Lysyl-Lysine ⇌ glutamine + 2 lysine  (cytosol)

155. Metabolism (Formation/Degradation) of GlnLysTrp (MAR11041)
   2 H2O + Glutaminyl-Lysyl-Tryptophan ⇌ glutamine + lysine + tryptophan  (cytosol)

156. Metabolism (Formation/Degradation) of HisMetGln (MAR11076)
   2 H2O + Histidyl-Methionyl-Glutamine ⇌ glutamine + histidine + methionine  (cytosol)

157. Metabolism (Formation/Degradation) of LysGlnPhe (MAR11101)
   2 H2O + Lysyl-Glutaminyl-Phenylalanine ⇌ glutamine + lysine + phenylalanine  (cytosol)

158. Metabolism (Formation/Degradation) of MetGlnTyr (MAR11111)
   2 H2O + Methionyl-Glutaminyl-Tyrosine ⇌ glutamine + methionine + tyrosine  (cytosol)

159. Metabolism (Formation/Degradation) of PheGlnPhe (MAR11119)
   2 H2O + Phenylalanyl-Glutaminyl-Phenylalanine ⇌ glutamine + 2 phenylalanine  (cytosol)

160. Metabolism (Formation/Degradation) of PheTyrGln (MAR11133)
   2 H2O + Phenylalanyl-Tyrosinyl-Glutamine ⇌ glutamine + phenylalanine + tyrosine  (cytosol)

161. Metabolism (Formation/Degradation) of ProGlnPro (MAR11139)
   2 H2O + Prolyl-Glutaminyl-Proline ⇌ glutamine + 2 proline  (cytosol)

162. Metabolism (Formation/Degradation) of ProValGln (MAR11150)
   2 H2O + Prolyl-Valyl-Glutamine ⇌ glutamine + proline + valine  (cytosol)

163. Metabolism (Formation/Degradation) of ThrGlnTyr (MAR11161)
   2 H2O + Threonyl-Glutaminyl-Tyrosine ⇌ glutamine + threonine + tyrosine  (cytosol)

164. Metabolism (Formation/Degradation) of TrpGlnGln (MAR11172)
   2 H2O + Tryptophanyl-Glutaminyl-Glutamine ⇌ 2 glutamine + tryptophan  (cytosol)

165. Metabolism (Formation/Degradation) of TrpTyrGln (MAR11195)
   2 H2O + Tryptophanyl-Tyrosyl-Glutamine ⇌ glutamine + tryptophan + tyrosine  (cytosol)

166. Metabolism (Formation/Degradation) of HisTrpHis (MAR11079)
   2 H2O + Histidyl-Tryptophanyl-Histidine ⇌ 2 histidine + tryptophan  (cytosol)

167. Metabolism (Formation/Degradation) of GlyValHis (MAR11060)
   2 H2O + Glycyl-Valyl-Histidine ⇌ glycine + histidine + valine  (cytosol)

168. Metabolism (Formation/Degradation) of GlyLysPhe (MAR11058)
   2 H2O + Glycyl-Lysyl-Phenylalanine ⇌ glycine + lysine + phenylalanine  (cytosol)

169. Metabolism (Formation/Degradation) of GlyTyrLys (MAR11059)
   2 H2O + Glycyl-Tyrosyl-Lysine ⇌ glycine + lysine + tyrosine  (cytosol)

170. Metabolism (Formation/Degradation) of HisGlyLys (MAR11068)
   2 H2O + Histidyl-Lysyl-Lysine ⇌ glycine + histidine + lysine  (cytosol)

171. Metabolism (Formation/Degradation) of TrpGlyVal (MAR11179)
   2 H2O + Tryptophanyl-Glycyl-Valine ⇌ glycine + tryptophan + valine  (cytosol)

172. Metabolism (Formation/Degradation) of IleTrpTyr (MAR11087)
   2 H2O + Isolecyl-Tryptophanyl-Tyrosine ⇌ isoleucine + tryptophan + tyrosine  (cytosol)

173. Metabolism (Formation/Degradation) of HisLysIle (MAR11072)
   2 H2O + Histidyl-Lysyl-Isoleucine ⇌ histidine + isoleucine + lysine  (cytosol)

174. Metabolism (Formation/Degradation) of HisHisLys (MAR11069)
   2 H2O + Histidyl-Histidyl-Lysine ⇌ 2 histidine + lysine  (cytosol)

175. Metabolism (Formation/Degradation) of HisLysThr (MAR11073)
   2 H2O + Histidyl-Lysyl-Threonine ⇌ histidine + lysine + threonine  (cytosol)

176. Metabolism (Formation/Degradation) of HisLysVal (MAR11074)
   2 H2O + Histidyl-Lysyl-Valine ⇌ histidine + lysine + valine  (cytosol)

177. Metabolism (Formation/Degradation) of HisMet (MAR11075)
   H2O + Histidyl-Methionine ⇌ histidine + methionine  (cytosol)

178. Metabolism (Formation/Degradation) of HisProLys (MAR11078)
   2 H2O + Histidyl-Prolyl-Lysine ⇌ histidine + lysine + proline  (cytosol)

179. Metabolism (Formation/Degradation) of MetHisLys (MAR11113)
   2 H2O + Methionyl-Histidyl-Lysine ⇌ histidine + lysine + methionine  (cytosol)

180. Metabolism (Formation/Degradation) of PheLeuHis (MAR11122)
   2 H2O + Phenylalanyl-Leucyl-Histidine ⇌ histidine + leucine + phenylalanine  (cytosol)

181. Metabolism (Formation/Degradation) of ProHis (MAR11141)
   H2O + Prolyl-Histidine ⇌ histidine + proline  (cytosol)

182. Metabolism (Formation/Degradation) of ProHisTyr (MAR11142)
   2 H2O + Prolyl-Histidyl-Tyrosine ⇌ H+ + histidine + proline + tyrosine  (cytosol)

183. Metabolism (Formation/Degradation) of SerLysHis (MAR11155)
   2 H2O + Seryl-Lysyl-Histidine ⇌ histidine + lysine + serine  (cytosol)

184. Metabolism (Formation/Degradation) of SerTrpHis (MAR11157)
   2 H2O + Seryl-Tryptophanyl-Histidine ⇌ histidine + serine + tryptophan  (cytosol)

185. Metabolism (Formation/Degradation) of ThrHisHis (MAR11162)
   2 H2O + Threonyl-Histidinyl-Histidine ⇌ 2 histidine + threonine  (cytosol)

186. Metabolism (Formation/Degradation) of TrpHisMet (MAR11180)
   2 H2O + Tryptophanyl-Histidyl-Methionine ⇌ histidine + methionine + tryptophan  (cytosol)

187. Metabolism (Formation/Degradation) of MetMetIle (MAR11114)
   2 H2O + Methionyl-Methionyl-Isoleucine ⇌ isoleucine + 2 methionine  (cytosol)

188. Metabolism (Formation/Degradation) of IleProLys (MAR11085)
   2 H2O + Isolecyl-Prolyl-Lysine ⇌ isoleucine + lysine + proline  (cytosol)

189. Metabolism (Formation/Degradation) of LysPheIle (MAR11104)
   2 H2O + Lysyl-Phenylalanyl-Isoleucine ⇌ isoleucine + lysine + phenylalanine  (cytosol)

190. Metabolism (Formation/Degradation) of LysTyrIle (MAR11106)
   2 H2O + Lysyl-Tyrosyl-Isoleucine ⇌ isoleucine + lysine + tyrosine  (cytosol)

191. Metabolism (Formation/Degradation) of TrpIleLys (MAR11181)
   2 H2O + Tryptophanyl-Isoleucyl-Lysine ⇌ isoleucine + lysine + tryptophan  (cytosol)

192. Metabolism (Formation/Degradation) of TrpIleTrp (MAR11182)
   2 H2O + Tryptophanyl-Isoleucyl-Tryptophan ⇌ isoleucine + 2 tryptophan  (cytosol)

193. Metabolism (Formation/Degradation) of TrpThrIle (MAR11193)
   2 H2O + Tryptophanyl-Threonyl-Isoleucine ⇌ isoleucine + threonine + tryptophan  (cytosol)

194. Metabolism (Formation/Degradation) of PhePheThr (MAR11127)
   2 H2O + Phenylalanyl-Phenylalaninyl-Threonine ⇌ 2 phenylalanine + threonine  (cytosol)

195. Metabolism (Formation/Degradation) of LysValPhe (MAR11107)
   2 H2O + Lysyl-Valyl-Phenylalanine ⇌ lysine + phenylalanine + valine  (cytosol)

196. Metabolism (Formation/Degradation) of LysLysLys (MAR11103)
   2 H2O + Lysyl-Lysyl-Lysine ⇌ 3 lysine  (cytosol)

197. Metabolism (Formation/Degradation) of LysValTrp (MAR11108)
   2 H2O + Lysyl-Valyl-Tryptophan ⇌ lysine + tryptophan + valine  (cytosol)

198. Metabolism (Formation/Degradation) of PheLysPro (MAR11124)
   2 H2O + Phenylalanyl-Lysyl-Proline ⇌ lysine + phenylalanine + proline  (cytosol)

199. Metabolism (Formation/Degradation) of PheThrLys (MAR11130)
   2 H2O + Phenylalanyl-Threonyl-Lysine ⇌ lysine + phenylalanine + threonine  (cytosol)

200. Metabolism (Formation/Degradation) of PheTyrLys (MAR11134)
   2 H2O + Phenylalanyl-Tyrosinyl-Lysine ⇌ lysine + phenylalanine + tyrosine  (cytosol)

201. Metabolism (Formation/Degradation) of ProLysPro (MAR11144)
   2 H2O + Prolyl-Lysyl-Proline ⇌ lysine + 2 proline  (cytosol)

202. Metabolism (Formation/Degradation) of ProTrpLys (MAR11148)
   2 H2O + Prolyl-Tryptophanyl-Lysine ⇌ lysine + proline + tryptophan  (cytosol)

203. Metabolism (Formation/Degradation) of SerPheLys (MAR11156)
   2 H2O + Seryl-Phenylalanyl-Lysine ⇌ lysine + phenylalanine + serine  (cytosol)

204. Metabolism (Formation/Degradation) of TrpLys (MAR11184)
   H2O + Tryptophanyl-Lysine ⇌ lysine + tryptophan  (cytosol)

205. Metabolism (Formation/Degradation) of ValLysTyr (MAR11215)
   2 H2O + Valyl-Lysyl-Tyrosine ⇌ lysine + tyrosine + valine  (cytosol)

206. Metabolism (Formation/Degradation) of LeuTyrTyr (MAR11097)
   2 H2O + Leucyl-Tyrosyl-Tyrosine ⇌ leucine + 2 tyrosine  (cytosol)

207. Metabolism (Formation/Degradation) of LeuLeuTrp (MAR11091)
   2 H2O + Leucyl-Leucyl-Tryptophan ⇌ 2 leucine + tryptophan  (cytosol)

208. Metabolism (Formation/Degradation) of LeuPro (MAR11092)
   H2O + Leucyl-Proline ⇌ leucine + proline  (cytosol)

209. Metabolism (Formation/Degradation) of LeuSerTrp (MAR11094)
   2 H2O + Leucyl-Seryl-Tryptophan ⇌ leucine + serine + tryptophan  (cytosol)

210. Metabolism (Formation/Degradation) of LeuTrp (MAR11095)
   H2O + Leucyl-Tryptophan ⇌ leucine + tryptophan  (cytosol)

211. Metabolism (Formation/Degradation) of LeuVal (MAR11098)
   H2O + Leucyl-Valine ⇌ leucine + valine  (cytosol)

212. Metabolism (Formation/Degradation) of PheLeu (MAR11120)
   H2O + Phenylalanyl-Leucine ⇌ leucine + phenylalanine  (cytosol)

213. Metabolism (Formation/Degradation) of PheTrpLeu (MAR11131)
   2 H2O + Phenylalanyl-Tryptophanyl-Leucine ⇌ leucine + phenylalanine + tryptophan  (cytosol)

214. Metabolism (Formation/Degradation) of TrpLeuVal (MAR11183)
   2 H2O + Tryptophanyl-Leucyl-Valine ⇌ leucine + tryptophan + valine  (cytosol)

215. Metabolism (Formation/Degradation) of TrpProLeu (MAR11189)
   2 H2O + Tryptophanyl-Prolyl-Leucine ⇌ leucine + proline + tryptophan  (cytosol)

216. Metabolism (Formation/Degradation) of ValLeuPhe (MAR11214)
   2 H2O + Valyl-Leucyl-Phenylalanine ⇌ leucine + phenylalanine + valine  (cytosol)

217. Metabolism (Formation/Degradation) of MetTrpPhe (MAR11116)
   2 H2O + Methionyl-Tryptophanyl-Phenylalanine ⇌ methionine + phenylalanine + tryptophan  (cytosol)

218. Metabolism (Formation/Degradation) of ThrTyrMet (MAR11168)
   2 H2O + Threonyl-Tyrosyl-Methionine ⇌ methionine + threonine + tyrosine  (cytosol)

219. Metabolism (Formation/Degradation) of TrpMetVal (MAR11186)
   2 H2O + Tryptophanyl-Methionyl-Valine ⇌ methionine + tryptophan + valine  (cytosol)

220. Metabolism (Formation/Degradation) of TyrValMet (MAR11211)
   2 H2O + Tyrosyl-Valyl-Methionine ⇌ methionine + tyrosine + valine  (cytosol)

221. Metabolism (Formation/Degradation) of PheTyr (MAR11132)
   H2O + Phenylalanyl-Tyrosine ⇌ phenylalanine + tyrosine  (cytosol)

222. Metabolism (Formation/Degradation) of PhePhe (MAR11125)
   H2O + Phenylalanyl-Phenylalanine ⇌ 2 phenylalanine  (cytosol)

223. Metabolism (Formation/Degradation) of PheSerTrp (MAR11129)
   2 H2O + Phenylalanyl-Seryl-Tryptophan ⇌ phenylalanine + serine + tryptophan  (cytosol)

224. Metabolism (Formation/Degradation) of ProPhe (MAR11145)
   H2O + Prolyl-Phenylalanine ⇌ phenylalanine + proline  (cytosol)

225. Metabolism (Formation/Degradation) of TrpPhe (MAR11187)
   H2O + Tryptophanyl-Phenylalanine ⇌ phenylalanine + tryptophan  (cytosol)

226. Metabolism (Formation/Degradation) of TyrPheTyr (MAR11207)
   2 H2O + Tyrosyl-Phenylalanyl-Tyrosine ⇌ phenylalanine + 2 tyrosine  (cytosol)

227. Metabolism (Formation/Degradation) of TyrTrpPhe (MAR11209)
   2 H2O + Tyrosyl-Tryptophanyl-Phenylalanine ⇌ phenylalanine + tryptophan + tyrosine  (cytosol)

228. Metabolism (Formation/Degradation) of ValTrpPhe (MAR11219)
   2 H2O + Valyl-Tryptophanyl-Phenylalanine ⇌ phenylalanine + tryptophan + valine  (cytosol)

229. Metabolism (Formation/Degradation) of ProTrpThr (MAR11149)
   2 H2O + Prolyl-Tryptophanyl-Threonine ⇌ proline + threonine + tryptophan  (cytosol)

230. Metabolism (Formation/Degradation) of ProProPro (MAR11147)
   2 H2O + Prolyl-Prolyl-Proline ⇌ 3 proline  (cytosol)

231. Metabolism (Formation/Degradation) of TrpProVal (MAR11190)
   2 H2O + Tryptophanyl-Prolyl-Valine ⇌ proline + tryptophan + valine  (cytosol)

232. Metabolism (Formation/Degradation) of ValProTrp (MAR11217)
   2 H2O + Valyl-Prolyl-Tryptophan ⇌ proline + tryptophan + valine  (cytosol)

233. Metabolism (Formation/Degradation) of TrpGlyLeu (MAR11177)
   tryptophan + Glycylleucine ⇌ H2O + Tryptophanyl-Glycyl-Leucine  (cytosol)

234. Metabolism (Formation/Degradation) of TrpGlyPhe (MAR11178)
   tryptophan + Glycyl-Phenylalanine ⇌ H2O + Tryptophanyl-Glycyl-Phenylalanine  (cytosol)

235. Metabolism (Formation/Degradation) of TrpProGly (MAR11188)
   tryptophan + L-Prolinylglycine ⇌ H+ + H2O + Tryptophanyl-Prolyl-Glycine  (cytosol)

236. Metabolism (Formation/Degradation) of TrpSerTyr (MAR11191)
   2 H2O + Tryptophanyl-Seryl-Tyrosine ⇌ serine + tryptophan + tyrosine  (cytosol)

237. Metabolism (Formation/Degradation) of TrpThrTyr (MAR11194)
   2 H2O + Tryptophanyl-Threonyl-Tyrosine ⇌ threonine + tryptophan + tyrosine  (cytosol)

238. Metabolism (Formation/Degradation) of TyrThr (MAR11208)
   H2O + Tyrosyl-Threonine ⇌ threonine + tyrosine  (cytosol)

239. Metabolism (Formation/Degradation) of TrpTyrTyr (MAR11196)
   2 H2O + Tryptophanyl-Tyrosyl-Tyrosine ⇌ tryptophan + 2 tyrosine  (cytosol)

240. Metabolism (Formation/Degradation) of ValTrpVal (MAR11220)
   2 H2O + Valyl-Tryptophanyl-Valine ⇌ tryptophan + 2 valine  (cytosol)

241. Metabolism (Formation/Degradation) of ValVal (MAR11221)
   H2O + Valyl-Valine ⇌ 2 valine  (cytosol)

242. Metabolism (Formation/Degradation) of TyrTyr (MAR11210)
   H2O + Tyrosyl-Tyrosine ⇌ 2 tyrosine  (cytosol)